One subsystem of Mageeibacillus_0 (cgj-tang/MAMBO_MCMC_run), a genome-scale metabolic model of an organism or community that the file does not name: 9 reactions and 6 genes.
The model file names no subsystems; reactions are grouped by the subsystem or pathway that their identifiers have in BiGG, VMH, KEGG or MetaCyc, so a group may be only a fragment of its pathway.

1. (3R)-3-Hydroxyoctanoyl-[acyl-carrier-protein]:NADP+ oxidoreductase, EC 1.1.1.100, 2.3.1.85, 2.3.1.86
   NADP + (R)-3-Hydroxyoctanoyl-[acyl-carrier protein] <-> NADPH + H+ + 3-oxooctanoyl-acp  (cytosol_0)
   Genes: kb|g.3028.peg.189

2. (3R)-3-Hydroxytetradecanoyl-[acyl-carrier-protein]:NADP+, EC 1.1.1.100, 2.3.1.85, 2.3.1.86
   NADP + HMA <-> NADPH + H+ + 3-oxotetradecanoyl-acp  (cytosol_0)
   Genes: kb|g.3028.peg.189

3. (3R)-3-Hydroxyhexanoyl-[acyl-carrier-protein]:NADP+ oxidoreductase, EC 1.1.1.100, 2.3.1.85, 2.3.1.86
   NADP + D-3-Hydroxyhexanoyl-[acp] <-> NADPH + H+ + 3-Oxohexanoyl-[acp]  (cytosol_0)
   Genes: kb|g.3028.peg.189

4. (3R)-3-Hydroxydodecanoyl-[acyl-carrier-protein]:NADP+ oxidoreductase, EC 1.1.1.100, 2.3.1.85, 2.3.1.86
   NADP + D-3-Hydroxydodecanoyl-[acp] <-> NADPH + H+ + 3-oxododecanoyl-acp  (cytosol_0)
   Genes: kb|g.3028.peg.189

5. (3R)-3-Hydroxypalmitoyl-[acyl-carrier-protein]:NADP+ oxidoreductase, EC 1.1.1.100, 2.3.1.85, 2.3.1.86
   NADP + R-3-hydroxypalmitoyl-acyl-carrierprotein- <-> NADPH + H+ + 3-oxohexadecanoyl-acp  (cytosol_0)
   Genes: kb|g.3028.peg.189

6. (3R)-3-Hydroxybutanoyl-[acyl-carrier protein]:NADP+ oxidoreductase, EC 1.1.1.100, 2.3.1.85, 2.3.1.86
   NADP + (R)-3-Hydroxybutanoyl-[acyl-carrier protein] <-> NADPH + H+ + Acetoacetyl-ACP  (cytosol_0)
   Genes: kb|g.3028.peg.189

7. beta-ketoacyl-ACP synthase (2), EC 2.3.1.180
   CoA + CO2 + Acetoacetyl-ACP -> Acetyl-CoA + H+ + Malonyl-acyl-carrierprotein-  (cytosol_0)
   Genes: unknown gene

8. (3R)-3-Hydroxydecanoyl-[acyl-carrier-protein]:NADP+ oxidoreductase, EC 1.1.1.100, 2.3.1.85, 2.3.1.86
   NADP + (R)-3-Hydroxydecanoyl-[acyl-carrier protein] <-> NADPH + H+ + 3-oxodecanoyl-acp  (cytosol_0)
   Genes: kb|g.3028.peg.189

9. Palmitate:CoA ligase (AMP-forming), EC 6.2.1.3
   ATP + CoA + H+ + Palmitate -> PPi + AMP + Palmitoyl-CoA  (cytosol_0)
   Genes: (kb|g.3028.peg.925) or (kb|g.3028.peg.1470) or (kb|g.3028.peg.849) or (kb|g.3028.peg.31) or (kb|g.3028.peg.947)

Subsystem: Fatty acid biosynthesis